One subsystem of SRR9275434.asm1 (Gibbons-Lab/2021_microbiome_course_data), a genome-scale metabolic model of an organism or community that the file does not name: 7 reactions and 2 genes.
The model file names no subsystems; reactions are grouped by the subsystem or pathway that their identifiers have in BiGG, VMH, KEGG or MetaCyc, so a group may be only a fragment of its pathway.

reaction | equation | compartment | EC | gene rule | PMID
Levulinate CoA ligase | 4 Oxopentanoate + ATP + CoA => 4 Oxopentanoyl CoA + AMP + Diphosphate | cytosol | - | k141_32_16 | -
4 Oxopentanoyl CoA 4 dehydrogenase (NAD) | 4 Oxopentanoyl CoA + H+ + NADH => 4 Hydroxypentanoyl CoA + NAD+ | cytosol | - | k141_12_92 | -
4 Hydroxypentanoyl CoA kinase | 4 Hydroxypentanoyl CoA + ATP => 4 Phosphooxypentanoyl CoA + ADP + H+ | cytosol | - | - | -
4 (Phosphooxy pentanoyl CoA mutase | 4 Phosphooxypentanoyl CoA => 3 Pentenoyl CoA + Phosphate | cytosol | - | - | -
4 (Phosphooxy pentanoyl CoA mutase | 3 Pentenoyl CoA <=> 2 Pentenoyl CoA | cytosol | - | - | -
4 (Phosphooxy pentanoyl CoA mutase | 2 Pentenoyl CoA + H2O => 3-Hydroxypentoyl-CoA | cytosol | - | - | -
4 Oxopentanoyl CoA 4 dehydrogenase (NADP) | 4 Oxopentanoyl CoA + H+ + NADPH => 4 Hydroxypentanoyl CoA + NADP+ | cytosol | - | k141_12_92 | -

Subsystem: Alternate Carbon, Levulinate Metabolism